Fructose and mannose metabolism in Lacticaseibacillus casei DSM 20011 = JCM 1134 = ATCC 393
Subsystem of Lactobacillus_casei_DSM_20011_=_JCM_1134_SEED_model (KayMug04/lcaseidsm20011-), a genome-scale metabolic model of Lacticaseibacillus casei DSM 20011 = JCM 1134 = ATCC 393. It holds 6 reactions and 8 genes.
The model file names no subsystems; reactions are grouped by the subsystem or pathway that their identifiers have in BiGG, VMH, KEGG or MetaCyc, so a group may be only a fragment of its pathway.

- ATP + L-Fucose <-> ADP + H+ + L-Fucose 1-phosphate in the cytosol_0. ATP:6-deoxy-L-galactose 1-phosphotransferase (EC 2.7.1.52), encoded by fig|1423732.4.peg.167.
- ATP + D-Fructose <-> ADP + H+ + D-fructose-1-phosphate in the cytosol_0. ATP:D-fructose 1-phosphotransferase (EC 2.7.1.3), encoded by fig|1423732.4.peg.1162.
- ATP + D-fructose-1-phosphate <-> ADP + H+ + D-fructose-1,6-bisphosphate in the cytosol_0. ATP:D-fructose-1-phosphate 6-phosphotransferase (EC 2.7.1.56), encoded by ((fig|1423732.4.peg.167) and (fig|1423732.4.peg.2031 or fig|1423732.4.peg.1771)) or fig|1423732.4.peg.1758.
- D-fructose-1-phosphate <-> Glycerone-phosphate + D-Glyceraldehyde in the cytosol_0. D-Fructose 1-phosphate D-glyceraldehyde-3-phosphate-lyase (EC 4.1.2.13), encoded by fig|1423732.4.peg.1649.
- L-Rhamnulose 1-phosphate <-> Glycerone-phosphate + L-Lactaldehyde in the cytosol_0. L-Rhamnulose-1-phosphate lactaldehyde-lyase (EC 4.1.2.19), encoded by fig|1423732.4.peg.2841.
- D-mannose-6-phosphate <-> D-Mannose1-phosphate in the cytosol_0. D-Mannose 6-phosphate 1,6-phosphomutase (EC 5.4.2.8), encoded by fig|1423732.4.peg.214.